AGORA2 Campylobacter coli 90 3: Bile acid metabolism
Organism: Campylobacter coli 90 3
3 reactions and 1 gene.

- 7alpha,12alpha-Dihydroxy-3-oxochol-4-enoate <=> H2O + 12alpha-Hydroxy-3-oxochola-4,6-dienoate in the cytosol. 7alpha,12alpha-dihydroxy-3-oxochol-4-enoate hydro-lyase, encoded by WP_002783559.1.
- Glycodeoxycholic Acid + H2O => deoxycholic acid + Glycine + H+ in the periplasm. Glycodeoxycholate hydrolysis by bile salt hydrolase (EC 3.5.1.24), periplasmatic, no gene assigned.
- H2O + Taurodeoxycholic acid => deoxycholic acid + Taurine in the periplasm. Taurodeoxycholate hydrolysis by bile salt hydrolase (EC 3.5.1.24), periplasmatic, no gene assigned.